Alanine, aspartate and glutamate metabolism in Geobacillus sp. (strain Y412MC61)
Subsystem of Path2Models BMID000000141222, a genome-scale metabolic model of Geobacillus sp. (strain Y412MC61). It holds 28 reactions and 57 genes.
The model assigns no subsystems; reactions are grouped by the KEGG pathway of their KEGG reaction, so a group may be only a fragment of its pathway. Arrows are two-way because the pipeline did not curate directions.

reaction | equation | compartment | EC | gene rule | PMID
MNXR55597_i: 5-phosphoribosylamine:diphosphate phospho-alpha-D-ribosyltransferase (glutamate-amidating) | H2O + L-glutamine zwitterion + 5-phosphoribosyl diphosphate <=> diphosphate(3-) + 5-phosphonato-D-ribosylaminium(1-) + L-glutamate | intracellular | 2.4.2.14 | GYMC61_1136 or MetaCyc_GI3L_1204_MONOMER | -
MNXR33037_i: hydrogen-carbonate:L-glutamine amido-ligase (ADP-forming, carbamate-phosphorylating) | H2O + 2 ATP + L-glutamine zwitterion + bicarbonate <=> 2 H(+) + carbamoyl phosphate(2-) + 2 ADP + L-glutamate + phosphate | intracellular | 6.3.5.5 | GYMC61_1597 or GYMC61_1598 or GYMC61_1916 or GYMC61_1917 or GYMC61_3212 or MetaCyc_GI3L_1689_MONOMER or MetaCyc_GI3L_1690_MONOMER or MetaCyc_GI3L_2009_MONOMER or MetaCyc_GI3L_2010_MONOMER | -
MNXR856_i: carbamoyl-phosphate:L-aspartate carbamoyltransferase | H(+) + N-carbamoyl-L-aspartate(2-) + phosphate <=> carbamoyl phosphate(2-) + L-aspartate(1-) | intracellular | 2.1.3.2 | GYMC61_1914 or MetaCyc_GI3L_2007_MONOMER | -
MNXR54990_i: IMP:L-aspartate ligase (GDP-forming) | H(+) + IMP(2-) + L-aspartate(1-) + GTP <=> 2 H(+) + GDP(2-) + N(6)-(1,2-dicarboxylatoethyl)-AMP(4-) + phosphate | intracellular | 6.3.4.4 | GYMC61_3539 or MetaCyc_GI3L_3656_MONOMER | -
MNXR514_i: N6-(1,2-dicarboxyethyl)AMP AMP-lyase (fumarate-forming) | AMP + fumarate(2-) <=> N(6)-(1,2-dicarboxylatoethyl)-AMP(4-) | intracellular | 4.3.2.2 | GYMC61_1131 or MetaCyc_GI3L_1199_MONOMER | -
MNXR33036_i: L-aspartate:L-glutamine amido-ligase (AMP-forming) | H2O + ATP + L-glutamine zwitterion + L-aspartate(1-) <=> H(+) + diphosphate(3-) + AMP + L-asparagine zwitterion + L-glutamate | intracellular | 6.3.5.4 | GYMC61_1505 or GYMC61_1694 or GYMC61_0447 or GYMC61_2212 or GYMC61_2224 or GYMC61_2225 or MetaCyc_GI3L_1787_MONOMER or MetaCyc_GI3L_1597_MONOMER | -
MNXR842_i: L-Asparagine amidohydrolase | NH4(+) + L-aspartate(1-) <=> L-asparagine zwitterion + H2O | intracellular | 3.5.1.1, 3.5.1.38, 3.5.5.4 | GYMC61_0447 or GYMC61_1505 or GYMC61_1694 or MetaCyc_GI3L_482_MONOMER | -
MNXR844_i: L-aspartate:ammonia ligase (AMP-forming) | H(+) + diphosphate(3-) + AMP + L-asparagine zwitterion <=> NH4(+) + ATP + L-aspartate(1-) | intracellular | 6.3.1.1, 6.3.5.4 | GYMC61_0447 or GYMC61_1505 or GYMC61_1694 or MetaCyc_GI3L_1787_MONOMER or MetaCyc_GI3L_1597_MONOMER | -
MNXR863_i: L-Aspartic acid:oxygen oxidoreductase (deaminating) | H2O + dioxygen + L-aspartate(1-) <=> NH4(+) + hydrogen peroxide + oxaloacetate | intracellular | 1.4.3.15, 1.4.3.16, 1.4.3.2 | GYMC61_0917 | -
MNXR621_i: L-Alanine:NAD+ oxidoreductase (deaminating) | H2O + L-alanine zwitterion + NAD(+) <=> H(+) + NADH(2-) + NH4(+) + pyruvate | intracellular | 1.4.1.1 | GYMC61_0765 or GYMC61_3512 or MetaCyc_GI3L_817_MONOMER or MetaCyc_GI3L_3629_MONOMER | -
MNXR31608_i: L-glutamate:NAD+ oxidoreductase (transaminating) | H(+) + NADH(2-) + 2-oxoglutarate + L-glutamine zwitterion <=> NAD(+) + 2 L-glutamate | intracellular | 1.4.1.14 | GYMC61_2212 or GYMC61_2224 or GYMC61_2225 or GYMC61_0445 or GYMC61_0507 or GYMC61_1045 or GYMC61_1505 or GYMC61_1694 or MetaCyc_GI3L_2319_MONOMER | -
MNXR32641_i: L-Aspartate:2-oxoglutarate aminotransferase | oxaloacetate + L-glutamate <=> 2-oxoglutarate + L-aspartate(1-) | intracellular | 2.6.1.1 | GYMC61_0507 or MetaCyc_GI3L_542_MONOMER or MetaCyc_GI3L_2697_MONOMER | -
MNXR31609_i: L-Glutamate:NADP+ oxidoreductase (transaminating) | H(+) + 2-oxoglutarate + L-glutamine zwitterion + NADPH <=> NADP(+) + 2 L-glutamate | intracellular | 1.4.1.13 | GYMC61_2212 or GYMC61_2224 or GYMC61_2225 or GYMC61_0445 or GYMC61_0507 or GYMC61_1045 or GYMC61_1505 or GYMC61_1694 or MetaCyc_GI3L_2319_MONOMER | -
MNXR32818_i: L-glutamate:NAD+ oxidoreductase (deaminating) | H2O + NAD(+) + L-glutamate <=> H(+) + NADH(2-) + NH4(+) + 2-oxoglutarate | intracellular | 1.4.1.2, 1.4.1.3, 1.4.1.4 | GYMC61_0445 or GYMC61_1045 or GYMC61_0507 or GYMC61_2212 or GYMC61_2224 or GYMC61_2225 | -
MNXR30569_i: 4-aminobutanoate:2-oxoglutarate aminotransferase | 4-oxobutanoate + L-glutamate <=> 4-aminobutanoate + 2-oxoglutarate | intracellular | 2.6.1.19 | GYMC61_2754 or GYMC61_2755 | -
MNXR22781_i: 4-aminobutyrate transaminase (pyruvate dependent) | 4-oxobutanoate + L-alanine zwitterion <=> 4-aminobutanoate + pyruvate | intracellular | 2.6.1.-, 2.6.1.96 | GYMC61_2754 or GYMC61_2755 | -
MNXR32635_i: L-Alanine:2-oxoglutarate aminotransferase | pyruvate + L-glutamate <=> 2-oxoglutarate + L-alanine zwitterion | intracellular | 2.6.1.2 | GYMC61_0765 or GYMC61_3512 or GYMC61_0507 | -
MNXR33333_i: L-Glutamate:NADP+ oxidoreductase (deaminating) | H2O + NADP(+) + L-glutamate <=> H(+) + NH4(+) + 2-oxoglutarate + NADPH | intracellular | 1.4.1.13, 1.4.1.2, 1.4.1.3, 1.4.1.4 | GYMC61_0445 or GYMC61_0507 or GYMC61_1045 or GYMC61_2212 or GYMC61_2224 or GYMC61_2225 or MetaCyc_GI3L_2319_MONOMER | -
MNXR32767_i: L-Glutamate:ammonia ligase (ADP-forming) | H(+) + L-glutamine zwitterion + ADP + phosphate <=> NH4(+) + ATP + L-glutamate | intracellular | 6.3.1.2 | GYMC61_2117 or GYMC61_2480 or GYMC61_2961 or MetaCyc_GI3L_2210_MONOMER or MetaCyc_GI3L_2575_MONOMER | -
MNXR32746_i: L-Glutamine amidohydrolase | H2O + L-glutamine zwitterion <=> NH4(+) + L-glutamate | intracellular | 1.4.1.13, 1.4.7.1, 3.5.1.2, 3.5.1.38, 4.3.3.6, 6.3.5.4, 6.3.5.5 | GYMC61_2961 or GYMC61_2117 or GYMC61_2480 or MetaCyc_GI3L_16_MONOMER or MetaCyc_GI3L_482_MONOMER or MetaCyc_GI3L_1689_MONOMER or MetaCyc_GI3L_1690_MONOMER or MetaCyc_GI3L_1787_MONOMER or MetaCyc_GI3L_2009_MONOMER or MetaCyc_GI3L_2010_MONOMER or MetaCyc_GI3L_2319_MONOMER or MetaCyc_GI3L_1597_MONOMER or MetaCyc_GI3L_2318_MONOMER or MetaCyc_GI3L_3067_MONOMER | -
MNXR32068_i: (S)-1-pyrroline-5-carboxylate:NAD+ oxidoreductase | 2 H2O + (S)-1-pyrroline-5-carboxylate + NAD(+) <=> H(+) + NADH(2-) + L-glutamate | intracellular | 1.5.1.-, 1.5.1.12 | GYMC61_1043 | -
MNXR32829_i: (S)-1-pyrroline-5-carboxylate:NADP+ oxidoreductase | 2 H2O + (S)-1-pyrroline-5-carboxylate + NADP(+) <=> H(+) + NADPH + L-glutamate | intracellular | 1.5.1.12 | GYMC61_1043 or MetaCyc_GI3L_1096_MONOMER | -
MNXR37162_i: L-glutamine:D-fructose-6-phosphate isomerase (deaminating) | L-glutamine zwitterion + beta-D-fructofuranose 6-phosphate(2-) <=> 2-ammonio-2-deoxy-D-glucopyranose 6-phosphate(1-) + L-glutamate | intracellular | 2.6.1.16 | GYMC61_0155 or GYMC61_0405 or GYMC61_2230 or MetaCyc_GI3L_190_MONOMER | -
MNXR6370_i: Carbon-dioxide:ammonia ligase (ADP-forming,carbamate-phosphorylating) | 3 H(+) + carbamoyl phosphate(2-) + 2 ADP + phosphate <=> CO(2) + NH4(+) + H2O + 2 ATP | intracellular | 6.3.4.16 | MetaCyc_GI3L_1689_MONOMER or MetaCyc_GI3L_1690_MONOMER or MetaCyc_GI3L_2009_MONOMER or MetaCyc_GI3L_2010_MONOMER | -
MNXR574_i: L-Alanine:glyoxylate aminotransferase | pyruvate + glycine <=> L-alanine zwitterion + glyoxylate | intracellular | 2.6.1.44 | GYMC61_0765 or GYMC61_3512 | -
MNXR14595_i: L-alanine:oxaloacetate aminotransferase | pyruvate + L-aspartate(1-) <=> L-alanine zwitterion + oxaloacetate | intracellular | 2.6.1.12 | GYMC61_0765 or GYMC61_3512 | -
MNXR783_i: L-Citrulline:L-aspartate ligase (AMP-forming) | H(+) + diphosphate(3-) + AMP + (N(omega)-L-arginino)succinate(1-) <=> L-citrulline zwitterion + ATP + L-aspartate(1-) | intracellular | 6.3.4.5 | GYMC61_0760 or MetaCyc_GI3L_812_MONOMER | -
MNXR782_i: 2-(Nomega-L-arginino)succinate arginine-lyase (fumarate-forming) | L-argininium(1+) + fumarate(2-) <=> (N(omega)-L-arginino)succinate(1-) | intracellular | 4.3.2.1 | GYMC61_0761 or MetaCyc_GI3L_813_MONOMER | -

Genes: GYMC61_1136, MetaCyc_GI3L_1204_MONOMER, GYMC61_1131, MetaCyc_GI3L_1199_MONOMER, GYMC61_3539, MetaCyc_GI3L_3656_MONOMER, GYMC61_1597, GYMC61_1598, GYMC61_1916, GYMC61_1917, GYMC61_3212, MetaCyc_GI3L_1689_MONOMER, MetaCyc_GI3L_1690_MONOMER, MetaCyc_GI3L_2009_MONOMER, MetaCyc_GI3L_2010_MONOMER, GYMC61_1914, MetaCyc_GI3L_2007_MONOMER, GYMC61_1505, GYMC61_1694, GYMC61_0447, GYMC61_2212, GYMC61_2224, GYMC61_2225, MetaCyc_GI3L_1787_MONOMER, MetaCyc_GI3L_1597_MONOMER, MetaCyc_GI3L_482_MONOMER, GYMC61_0917, GYMC61_0507, MetaCyc_GI3L_542_MONOMER, MetaCyc_GI3L_2697_MONOMER, GYMC61_0760, MetaCyc_GI3L_812_MONOMER, GYMC61_0761, MetaCyc_GI3L_813_MONOMER, GYMC61_0765, GYMC61_3512, MetaCyc_GI3L_817_MONOMER, MetaCyc_GI3L_3629_MONOMER, GYMC61_0445, GYMC61_1045, MetaCyc_GI3L_2319_MONOMER, GYMC61_2754, GYMC61_2755, GYMC61_2117, GYMC61_2480, GYMC61_2961, MetaCyc_GI3L_2210_MONOMER, MetaCyc_GI3L_2575_MONOMER, MetaCyc_GI3L_16_MONOMER, MetaCyc_GI3L_2318_MONOMER, MetaCyc_GI3L_3067_MONOMER, GYMC61_1043, MetaCyc_GI3L_1096_MONOMER, GYMC61_0155, GYMC61_0405, GYMC61_2230, MetaCyc_GI3L_190_MONOMER